A KEGG organism pathway
Organism: Ktedonobacteria bacterium brp13 (Prokaryotes > Bacteria > Chloroflexota > unclassified Ktedonobacteria)
Derived from the reference map by orthology, which does not show that the pathway is active here.

## Reaction sequence 1
(1) ADP => dADP. dADP + Thioredoxin disulfide + H2O <=> Thioredoxin + ADP (R02017, EC 1.17.4.1). Catalysed by ribonucleoside-diphosphate reductase alpha chain: nrdA (ccbrp13_08760), ccbrp13_64290; ribonucleoside-diphosphate reductase beta chain: nrdB (ccbrp13_08750).
(2) dADP <=> dATP. ATP + dADP <=> ADP + dATP (R01137, EC 2.7.4.6). Catalysed by nucleoside-diphosphate kinase: ccbrp13_66400.
(3) New starting compound: GDP => dGDP. dGDP + Thioredoxin disulfide + H2O <=> GDP + Thioredoxin (R02019, EC 1.17.4.1). Catalysed by ribonucleoside-diphosphate reductase alpha chain: nrdA, ccbrp13_64290; ribonucleoside-diphosphate reductase beta chain: nrdB.
(4) dGDP <=> dGTP. ATP + dGDP <=> ADP + dGTP (R01857, EC 2.7.4.6). Catalysed by nucleoside-diphosphate kinase: ccbrp13_66400.
(5) New starting compound: CDP => dCDP. dCDP + Thioredoxin disulfide + H2O <=> Thioredoxin + CDP (R02024, EC 1.17.4.1). Catalysed by ribonucleoside-diphosphate reductase alpha chain: nrdA, ccbrp13_64290; ribonucleoside-diphosphate reductase beta chain: nrdB.
(6) dCDP <=> dCTP. ATP + dCDP <=> ADP + dCTP (R02326, EC 2.7.4.6). Catalysed by nucleoside-diphosphate kinase: ccbrp13_66400.
(7) New starting compound: UDP <=> dUDP. dUDP + Thioredoxin disulfide + H2O <=> Thioredoxin + UDP (R02018, EC 1.17.4.1). Catalysed by ribonucleoside-diphosphate reductase alpha chain: nrdA, ccbrp13_64290; ribonucleoside-diphosphate reductase beta chain: nrdB.
(8) dUDP <=> dUTP. ATP + dUDP <=> ADP + dUTP (R02331, EC 2.7.4.6). Catalysed by nucleoside-diphosphate kinase: ccbrp13_66400.

## Reaction sequence 2
(1) IMP => Xanthosine 5'-phosphate. IMP + NAD+ + H2O <=> Xanthosine 5'-phosphate + NADH + H+ (R01130, EC 1.1.1.205). Catalysed by IMP dehydrogenase: guaB (ccbrp13_57440).
(2) Xanthosine 5'-phosphate => GMP. ATP + Xanthosine 5'-phosphate + Ammonia <=> AMP + Diphosphate + GMP (R01230, EC 6.3.5.2). Catalysed by GMP synthase (glutamine-hydrolysing): guaA (ccbrp13_44320). Alternatively: ATP + Xanthosine 5'-phosphate + L-Glutamine + H2O <=> AMP + Diphosphate + GMP + L-Glutamate (R01231, EC 6.3.5.2). Catalysed by GMP synthase (glutamine-hydrolysing): guaA.
(3) GMP <=> GDP. ATP + GMP <=> ADP + GDP (R00332, EC 2.7.4.8). Catalysed by guanylate kinase: ccbrp13_26160.
(4) GDP <=> GTP. ATP + GDP <=> ADP + GTP (R00330, EC 2.7.4.6). Catalysed by nucleoside-diphosphate kinase: ccbrp13_66400.

## Reaction sequence 3
(1) UMP <=> UDP. ATP + UMP <=> ADP + UDP (R00158, EC 2.7.4.22). Catalysed by uridylate kinase: pyrH (ccbrp13_58120).
(2) UDP <=> UTP. ATP + UDP <=> ADP + UTP (R00156, EC 2.7.4.6). Catalysed by nucleoside-diphosphate kinase: ccbrp13_66400.
(3) UTP => CTP. ATP + UTP + Ammonia <=> ADP + Orthophosphate + CTP (R00571, EC 6.3.4.2). Catalysed by CTP synthase: pyrG (ccbrp13_53200). Alternatively: ATP + UTP + L-Glutamine + H2O <=> ADP + Orthophosphate + CTP + L-Glutamate (R00573, EC 6.3.4.2). Catalysed by CTP synthase: pyrG.
(4) CTP <=> CDP. ATP + CDP <=> ADP + CTP (R00570, EC 2.7.4.6). Catalysed by nucleoside-diphosphate kinase: ccbrp13_66400.

## Reaction sequence 4 (genes listed for only part of it)
(1) AMP => IMP. Reaction R00181. No gene is listed for this step.
(2) IMP => Inosine. IMP + H2O <=> Inosine + Orthophosphate (R01126, EC 3.1.3.5). Catalysed by 5'-nucleotidase: ccbrp13_22260.
(3) From the substrate of step 1: AMP => Adenosine. AMP + H2O <=> Adenosine + Orthophosphate (R00183, EC 3.1.3.5). Catalysed by 5'-nucleotidase: ccbrp13_22260.
(4) Adenosine => Inosine. Adenosine + H2O <=> Inosine + Ammonia (R01560, EC 3.5.4.4). Catalysed by purine-nucleoside/S-methyl-5'-thioadenosine phosphorylase / adenosine deaminase: ccbrp13_39860.
(5) Inosine <=> Hypoxanthine. Inosine + Orthophosphate <=> Hypoxanthine + alpha-D-Ribose 1-phosphate (R01863, EC 2.4.2.1). Catalysed by purine-nucleoside phosphorylase: deoD (ccbrp13_28990); purine-nucleoside/S-methyl-5'-thioadenosine phosphorylase / adenosine deaminase: ccbrp13_39860.
(6) Hypoxanthine => Xanthine. Hypoxanthine + NAD+ + H2O <=> Xanthine + NADH + H+ (R01768, EC 1.17.1.4). Catalysed by xanthine dehydrogenase YagR molybdenum-binding subunit: ccbrp13_10670; xanthine dehydrogenase YagS FAD-binding subunit: ccbrp13_10680; xanthine dehydrogenase YagT iron-sulfur-binding subunit: ccbrp13_10690.
(7) Xanthine => Urate. Xanthine + NAD+ + H2O <=> Urate + NADH + H+ (R02103, EC 1.17.1.4). Catalysed by xanthine dehydrogenase YagR molybdenum-binding subunit: ccbrp13_10670; xanthine dehydrogenase YagS FAD-binding subunit: ccbrp13_10680; xanthine dehydrogenase YagT iron-sulfur-binding subunit: ccbrp13_10690.

## Reaction sequence 5
(1) IMP => N6-(1,2-Dicarboxyethyl)-AMP. GTP + IMP + L-Aspartate <=> GDP + Orthophosphate + N6-(1,2-Dicarboxyethyl)-AMP (R01135, EC 6.3.4.4). Catalysed by adenylosuccinate synthase: purA_1 (ccbrp13_07820), purA_2 (ccbrp13_18820).
(2) N6-(1,2-Dicarboxyethyl)-AMP => AMP. N6-(1,2-Dicarboxyethyl)-AMP <=> Fumarate + AMP (R01083, EC 4.3.2.2). Catalysed by adenylosuccinate lyase: ccbrp13_37050.
(3) AMP <=> ADP. ATP + AMP <=> 2 ADP (R00127, EC 2.7.4.3). Catalysed by adenylate kinase: adk (ccbrp13_49430).
(4) ADP <=> ATP. ATP + NDP <=> ADP + Nucleoside triphosphate (R00331, EC 2.7.4.6). Catalysed by nucleoside-diphosphate kinase: ccbrp13_66400.

## Reaction sequence 6 (genes listed for only part of it)
(1) UDP <=> dUDP. Reaction R02018 (nrdA, ccbrp13_64290, nrdB), as in step 7 of reaction sequence 1.
(2) dUDP <=> dUTP. Reaction R02331 (ccbrp13_66400), as in step 8 of reaction sequence 1.
(3) dUTP => dUMP. dUTP + H2O <=> dUMP + Diphosphate (R02100, EC 3.6.1.23). Catalysed by dUTP diphosphatase: dut (ccbrp13_50510).
(4) dUMP => dTMP. Reaction R02101 or R06613. No gene is listed for this step.
(5) dTMP => dTDP. ATP + dTMP <=> ADP + dTDP (R02094, EC 2.7.4.9). Catalysed by dTMP kinase: ccbrp13_21030, ccbrp13_21100, ccbrp13_44210, ccbrp13_44220, tmk (ccbrp13_64210).
(6) dTDP <=> dTTP. ATP + dTDP <=> ADP + dTTP (R02093, EC 2.7.4.6). Catalysed by nucleoside-diphosphate kinase: ccbrp13_66400.

## Reaction sequence 7 (genes listed for only part of it)
(1) GMP => Guanosine. GMP + H2O <=> Guanosine + Orthophosphate (R01227, EC 3.1.3.5). Catalysed by 5'-nucleotidase: ccbrp13_22260.
(2) Guanosine <=> Guanine. Guanosine + Orthophosphate <=> Guanine + alpha-D-Ribose 1-phosphate (R02147, EC 2.4.2.1). Catalysed by purine-nucleoside phosphorylase: deoD; purine-nucleoside/S-methyl-5'-thioadenosine phosphorylase / adenosine deaminase: ccbrp13_39860.
(3) Guanine => Xanthine. Reaction R01676. No gene is listed for this step.
(4) Xanthine => Urate. Reaction R02103 (ccbrp13_10670, ccbrp13_10680, ccbrp13_10690), as in step 7 of reaction sequence 4.

## Further reactions
  Adenine <=> AMP. AMP + Diphosphate <=> Adenine + 5-Phospho-alpha-D-ribose 1-diphosphate (R00190, EC 2.4.2.7). Catalysed by adenine phosphoribosyltransferase: apt (ccbrp13_54370).
  Adenine => Hypoxanthine. Adenine + H2O <=> Hypoxanthine + Ammonia (R01244, EC 3.5.4.2). Catalysed by adenine deaminase: ade (ccbrp13_55720).
  Hypoxanthine => IMP. IMP + Diphosphate <=> Hypoxanthine + 5-Phospho-alpha-D-ribose 1-diphosphate (R01132, EC 2.4.2.8). Catalysed by hypoxanthine phosphoribosyltransferase: ccbrp13_42770.
  dGMP => Deoxyguanosine. dGMP + H2O <=> Deoxyguanosine + Orthophosphate (R01968, EC 3.1.3.5). Catalysed by 5'-nucleotidase: ccbrp13_22260.
  Deoxyguanosine <=> Guanine. Deoxyguanosine + Orthophosphate <=> Guanine + 2-Deoxy-D-ribose 1-phosphate (R01969, EC 2.4.2.1). Catalysed by purine-nucleoside phosphorylase: deoD.
  Guanine => GMP. GMP + Diphosphate <=> Guanine + 5-Phospho-alpha-D-ribose 1-diphosphate (R01229, EC 2.4.2.8). Catalysed by hypoxanthine phosphoribosyltransferase: ccbrp13_42770.
  dGMP <=> dGDP. ATP + dGMP <=> ADP + dGDP (R02090, EC 2.7.4.8). Catalysed by guanylate kinase: ccbrp13_26160.
  Uracil => UMP. UMP + Diphosphate <=> Uracil + 5-Phospho-alpha-D-ribose 1-diphosphate (R00966, EC 2.4.2.9). Catalysed by uracil phosphoribosyltransferase: upp (ccbrp13_52910).
  UMP => Uridine. UMP + H2O <=> Uridine + Orthophosphate (R00963, EC 3.1.3.5). Catalysed by 5'-nucleotidase: ccbrp13_22260.
  Uridine => UMP. ATP + Uridine <=> ADP + UMP (R00964, EC 2.7.1.48). Catalysed by uridine kinase: ccbrp13_08370.
  Uridine => UMP. GTP + Uridine <=> GDP + UMP (R00968, EC 2.7.1.48). Catalysed by uridine kinase: ccbrp13_08370.
  Uridine => Uracil. Uridine + H2O <=> Uracil + D-Ribose (R01080, EC 3.2.2.3). Catalysed by inosine/uridine nucleosidase: ccbrp13_65270.
  Uridine <=> Uracil. Uridine + Orthophosphate <=> Uracil + alpha-D-Ribose 1-phosphate (R01876, EC 2.4.2.2). Catalysed by pyrimidine-nucleoside phosphorylase: pdp (ccbrp13_51320).
  CMP => Cytidine. CMP + H2O <=> Cytidine + Orthophosphate (R00511, EC 3.1.3.5). Catalysed by 5'-nucleotidase: ccbrp13_22260.
  Cytidine => CMP. ATP + Cytidine <=> ADP + CMP (R00513, EC 2.7.1.48). Catalysed by uridine kinase: ccbrp13_08370.
  CMP <=> CDP. ATP + CMP <=> ADP + CDP (R00512, EC 2.7.4.25). Catalysed by CMP/dCMP kinase: cmk (ccbrp13_52110).
  Cytidine => CMP. GTP + Cytidine <=> GDP + CMP (R00517, EC 2.7.1.48). Catalysed by uridine kinase: ccbrp13_08370.
  Cytidine => Uridine. Cytidine + H2O <=> Uridine + Ammonia (R01878, EC 3.5.4.5). Catalysed by cytidine deaminase: ccbrp13_41370.
  Cytidine <=> Cytosine. Cytidine + Orthophosphate <=> Cytosine + alpha-D-Ribose 1-phosphate (R02296, EC 2.4.2.2). Catalysed by pyrimidine-nucleoside phosphorylase: pdp.
  dUMP => dUDP. ATP + dUMP <=> ADP + dUDP (R02098, EC 2.7.4.9). Catalysed by dTMP kinase: ccbrp13_21030, ccbrp13_21100, ccbrp13_44210, ccbrp13_44220, tmk.
  dUMP => Deoxyuridine. dUMP + H2O <=> Deoxyuridine + Orthophosphate (R02102, EC 3.1.3.5). Catalysed by 5'-nucleotidase: ccbrp13_22260.
  dCMP => Deoxycytidine. dCMP + H2O <=> Deoxycytidine + Orthophosphate (R01664, EC 3.1.3.5). Catalysed by 5'-nucleotidase: ccbrp13_22260.
  dCMP <=> dCDP. ATP + dCMP <=> ADP + dCDP (R01665, EC 2.7.4.25). Catalysed by CMP/dCMP kinase: cmk.
  Deoxycytidine => Deoxyuridine. Deoxycytidine + H2O <=> Deoxyuridine + Ammonia (R02485, EC 3.5.4.5). Catalysed by cytidine deaminase: ccbrp13_41370.
  dCTP => dUTP. dCTP + H2O <=> dUTP + Ammonia (R02325, EC 3.5.4.13). Catalysed by dCTP deaminase: dcd (ccbrp13_64200).
  dTMP => Thymidine. dTMP + H2O <=> Thymidine + Orthophosphate (R01569, EC 3.1.3.5). Catalysed by 5'-nucleotidase: ccbrp13_22260.
  Thymidine <=> Thymine. Thymidine + Orthophosphate <=> Thymine + 2-Deoxy-D-ribose 1-phosphate (R01570, EC 2.4.2.2). Catalysed by pyrimidine-nucleoside phosphorylase: pdp.
  dTTP => dTMP. dTTP + H2O <=> dTMP + Diphosphate (R11323, EC 3.6.1.-). Catalysed by nucleoside triphosphate pyrophosphatase: ccbrp13_27940.
  Inosine => Hypoxanthine. Inosine + H2O <=> Hypoxanthine + D-Ribose (R01770, EC 3.2.2.2). Catalysed by inosine/uridine nucleosidase: ccbrp13_65270.
  Adenosine <=> Adenine. Adenosine + Orthophosphate <=> Adenine + alpha-D-Ribose 1-phosphate (R01561, EC 2.4.2.1). Catalysed by purine-nucleoside phosphorylase: deoD; purine-nucleoside/S-methyl-5'-thioadenosine phosphorylase / adenosine deaminase: ccbrp13_39860.
  Xanthine => Xanthosine 5'-phosphate. Xanthosine 5'-phosphate + Diphosphate <=> Xanthine + 5-Phospho-alpha-D-ribose 1-diphosphate (R02142, EC 2.4.2.8). Catalysed by hypoxanthine phosphoribosyltransferase: ccbrp13_42770.
  Xanthosine 5'-phosphate => Xanthosine. Xanthosine 5'-phosphate + H2O <=> Xanthosine + Orthophosphate (R02719, EC 3.1.3.5). Catalysed by 5'-nucleotidase: ccbrp13_22260.
  Xanthosine <=> Xanthine. Xanthosine + Orthophosphate <=> Xanthine + alpha-D-Ribose 1-phosphate (R02297, EC 2.4.2.1). Catalysed by purine-nucleoside phosphorylase: deoD.
  UTP => UMP. UTP + H2O <=> UMP + Diphosphate (R00662, EC 3.6.1.-). Catalysed by nucleoside triphosphate pyrophosphatase: ccbrp13_27940.
  CTP => CMP. CTP + H2O <=> CMP + Diphosphate (R00515, EC 3.6.1.-). Catalysed by nucleoside triphosphate pyrophosphatase: ccbrp13_27940.
  XTP => Xanthosine 5'-phosphate. XTP + H2O <=> Xanthosine 5'-phosphate + Diphosphate (R02720, EC 3.6.1.66). Catalysed by XTP/dITP diphosphohydrolase: ccbrp13_24030.
  dIDP <=> dITP. ATP + dIDP <=> ADP + dITP (R03530, EC 2.7.4.6). Catalysed by nucleoside-diphosphate kinase: ccbrp13_66400.
  dITP => 2'-Deoxyinosine 5'-phosphate. dITP + H2O <=> 2'-Deoxyinosine 5'-phosphate + Diphosphate (R03531, EC 3.6.1.66). Catalysed by XTP/dITP diphosphohydrolase: ccbrp13_24030.
  2'-Deoxyinosine 5'-phosphate => Deoxyinosine. 2'-Deoxyinosine 5'-phosphate + H2O <=> Deoxyinosine + Orthophosphate (R12958, EC 3.1.3.5). Catalysed by 5'-nucleotidase: ccbrp13_22260.
  Deoxyinosine <=> Hypoxanthine. Deoxyinosine + Orthophosphate <=> Hypoxanthine + 2-Deoxy-D-ribose 1-phosphate (R02748, EC 2.4.2.1). Catalysed by purine-nucleoside phosphorylase: deoD.
  XTP => XDP. XTP + H2O <=> XDP + Orthophosphate (R12589, EC 3.6.1.73). Catalysed by inosine/xanthosine triphosphatase: ccbrp13_18710.
  ITP => IDP. ITP + H2O <=> IDP + Orthophosphate (R00719, EC 3.6.1.73). Catalysed by inosine/xanthosine triphosphatase: ccbrp13_18710.
  IDP <=> ITP. ATP + IDP <=> ADP + ITP (R00722, EC 2.7.4.6). Catalysed by nucleoside-diphosphate kinase: ccbrp13_66400.
  dAMP <=> dADP. ATP + dAMP <=> ADP + dADP (R01547, EC 2.7.4.3). Catalysed by adenylate kinase: adk.
  dAMP => Deoxyadenosine. dAMP + H2O <=> Deoxyadenosine + Orthophosphate (R02088, EC 3.1.3.5). Catalysed by 5'-nucleotidase: ccbrp13_22260.
  Deoxyadenosine <=> Adenine. Deoxyadenosine + Orthophosphate <=> Adenine + 2-Deoxy-D-ribose 1-phosphate (R02557, EC 2.4.2.1). Catalysed by purine-nucleoside phosphorylase: deoD.

The pathway described above: Nucleotide metabolism - Ktedonobacteria bacterium brp13
KEGG pathway kbb01232
Class: Pathway map

## Modules complete in this genome
  Adenine ribonucleotide biosynthesis, IMP => ADP,ATP (M00049)
  Guanine ribonucleotide biosynthesis, IMP => GDP,GTP (M00050)
  Pyrimidine ribonucleotide biosynthesis, UMP => UDP/UTP,CDP/CTP (M00052)
  Deoxyribonucleotide biosynthesis, ADP/GDP/CDP/UDP => dATP/dGTP/dCTP/dUTP (M00053)
  Adenine ribonucleotide degradation, AMP => Urate (M00958)
